universe_draft (cdanielmachado/carveme): Valine, leucine, and isoleucine metabolism
Organism: an organism or community that the file does not name
67 reactions.
The model file names no subsystems; reactions are grouped by the subsystem or pathway that their identifiers have in BiGG, VMH, KEGG or MetaCyc, so a group may be only a fragment of its pathway.

- H2O + (S)-3-Hydroxyisobutyryl-CoA <-> CoA + H+ + 3-Hydroxy-2-methylpropanoate in the cytosol. 3-hydroxyisobutyryl-CoA hydrolase (EC 3.1.2.4), no gene assigned.
- NAD+ + 3-Hydroxy-2-methylpropanoate <-> H+ + NADH + (S)-Methylmalonate semialdehyde in the cytosol. 3-hydroxyisobutyrate dehydrogenase (EC 1.1.1.35), no gene assigned.
- 2-Oxobutanoate + H+ + Pyruvate <-> (S)-2-Aceto-2-hydroxybutanoate + CO2 in the mitochondria. 2 aceto 2 hydroxybutanoate synthase  mitochondrial (EC 2.2.1.6), no gene assigned.
- (S)-2-Aceto-2-hydroxybutanoate + H+ + NADPH <-> (R)-2,3-Dihydroxy-3-methylpentanoate + NADP+ in the mitochondria. Ketol acid reductoisomerase  2 Aceto 2 hydroxybutanoate   mitochondrial (EC 1.1.1.86), no gene assigned.
- (R)-2,3-Dihydroxy-3-methylpentanoate <-> (S)-3-Methyl-2-oxopentanoate + H2O in the mitochondria. Dihydroxy acid dehydratase  2 3 dihydroxy 3 methylpentanoate   mitochondrial (EC 4.2.1.9), no gene assigned.
- 2-Oxoglutarate + L-Isoleucine <-> (S)-3-Methyl-2-oxopentanoate + L-Glutamate in the mitochondria. Isoleucine transaminase  mitochondrial (EC 2.6.1.42), no gene assigned.
- (S)-3-Methyl-2-oxopentanoate + CoA + NAD+ <-> CO2 + NADH + 2-Methylbutanoyl-CoA in the mitochondria. 2-oxoisovalerate dehydrogenase (acylating; 3-methyl-2-oxopentanoate), mitochondrial (EC 1.2.1.25), no gene assigned.
- FAD + 2-Methylbutanoyl-CoA <-> FADH2 + Trans-2-Methylbut-2-enoyl-CoA in the mitochondria. 2-methylacyl-coa dehydrogenase, trans-2-Methylbut-2-enoyl-CoA forming (EC 1.3.99.3), no gene assigned.
- H2O + Trans-2-Methylbut-2-enoyl-CoA <-> (S)-3-Hydroxy-2-methylbutyryl-CoA in the mitochondria. Enoyl-coa hydratase, 3-Hydroxy-2-methylbutyryl-CoA forming (EC 4.2.1.17), no gene assigned.
- NAD+ + (S)-3-Hydroxy-2-methylbutyryl-CoA <-> H+ + NADH + 2-Methyl-3-acetoacetyl-CoA in the mitochondria. (2S,3S)-3-hydroxy-2-methylbutanoyl-CoA:NAD+ oxidoreductase (EC 1.1.1.35), no gene assigned.
- CoA + 2-Methyl-3-acetoacetyl-CoA <-> Acetyl-CoA + Propanoyl-CoA in the mitochondria. Acetyl-CoA C-acyltransferase (EC 2.3.1.9), no gene assigned.
- 3-Methyl-2-oxobutanoate + Acetyl-CoA + H2O <-> 3-Carboxy-3-hydroxy-4-methylpentanoate + CoA + H+ in the mitochondria. 2 isopropylmalate synthase  mitochondrial (EC 2.3.3.13), no gene assigned.
- H+ + (S)-Methylmalonyl-CoA <-> CO2 + Propanoyl-CoA in the mitochondria. Methylmalonyl-CoA decarboxylase, mitochondrial (EC 4.1.1.9), no gene assigned.
- CoA + NAD+ + 2-Methyl-3-oxopropanoate <-> CO2 + NADH + Propanoyl-CoA in the mitochondria. Methylmalonate-semialdehyde dehydrogenase (EC 1.2.1.27), no gene assigned.
- ATP + Bicarbonate + Propanoyl-CoA <-> ADP + H+ + Phosphate + (S)-Methylmalonyl-CoA in the mitochondria. Propionyl-CoA carboxylase, mitochondrial (EC 6.4.1.3), no gene assigned.
- (R)-Methylmalonyl-CoA <-> (S)-Methylmalonyl-CoA in the mitochondria. Methylmalonyl-CoA epimerase/racemase (EC 5.1.99.1), no gene assigned.
- H2O + (S)-Methylmalonyl-CoA <-> CoA + H+ + Methylmalonate in the mitochondria. (S)-Methylmalonyl-CoA hydrolase Propanoate metabolism EC:3.1.2.17, no gene assigned.
- H2O + NAD+ + 2-Methyl-3-oxopropanoate <-> 2 H+ + NADH + Methylmalonate in the mitochondria. (S)-Methylmalonate semialdehyde:NAD+ oxidoreductase Valine, leucine and isoleucine degradation EC:1.2.1.3, no gene assigned.
- ATP + Bicarbonate + Trans-2-Methylbut-2-enoyl-CoA <-> ADP + H+ + Phosphate + 2-methylglutaconyl-CoA in the mitochondria. RE2453, no gene assigned.
- H2O + 2-methylglutaconyl-CoA <-> CoA + H+ + 2-methylglutaconic acid in the mitochondria. RE2454, no gene assigned.
- L-Glutamate + 2-Methyl-3-oxopropanoate <-> 2-Oxoglutarate + 3aib c in the mitochondria. L-3-aminoisobutyrate transaminase, mitochondrial (EC 2.6.1.40), no gene assigned.
- 2-Oxoglutarate + L-Leucine <-> 4-Methyl-2-oxopentanoate + L-Glutamate in the mitochondria. Leucine transaminase  mitochondrial (EC 2.6.1.67), no gene assigned.
- 4-Methyl-2-oxopentanoate + CoA + NAD+ <-> CO2 + NADH + Isovaleryl-CoA in the mitochondria. 2-oxoisovalerate dehydrogenase (acylating; 4-methyl-2-oxopentaoate), mitochondrial (EC 1.2.1.25), no gene assigned.
- FAD + Isovaleryl-CoA <-> FADH2 + 3-Methylbut-2-enoyl-CoA in the mitochondria. Isovaleryl-coa dehydrogenase (EC 1.3.99.10), no gene assigned.
- ATP + Bicarbonate + 3-Methylbut-2-enoyl-CoA <-> ADP + H+ + Phosphate + 3-Methylglutaconyl-CoA in the mitochondria. Methylcrotonoyl-CoA carboxylase, mitochondrial (EC 6.4.1.4), no gene assigned.
- H2O + 3-Methylglutaconyl-CoA <-> Hydroxymethylglutaryl CoA C27H39N7O20P3S in the mitochondria. Methylglutaconyl-coa hydratase (EC 4.2.1.18), no gene assigned.
- 3-Carboxy-4-methyl-2-oxopentanoate + H+ <-> 4-Methyl-2-oxopentanoate + CO2 in the mitochondria. 2 oxo 4 methyl 3 carboxypentanoate decarboxylation (EC 1.1.1.85), no gene assigned.
- 2-Oxoglutarate + L-Valine <-> 3-Methyl-2-oxobutanoate + L-Glutamate in the mitochondria. Valine transaminase  mitochondiral (EC 2.6.1.6), no gene assigned.
- (R)-2,3-Dihydroxy-3-methylbutanoate <-> 3-Methyl-2-oxobutanoate + H2O in the mitochondria. Dihydroxy acid dehydratase  2 3 dihydroxy 3 methylbutanoate   mitochondrial (EC 4.2.1.9), no gene assigned.
- 3-Methyl-2-oxobutanoate + CoA + NAD+ <-> CO2 + NADH + Isobutyryl-CoA in the mitochondria. 2-oxoisovalerate dehydrogenase (acylating; 3-methyl-2-oxobutanoate), mitochondrial (EC 1.2.1.25), no gene assigned.
- FAD + Isobutyryl-CoA <-> FADH2 + 2-Methylprop-2-enoyl-CoA in the mitochondria. 2-methylacyl-coa dehydrogenase, 2-Methylprop-2-enoyl-CoA forming (EC 1.3.99.3), no gene assigned.
- H2O + 2-Methylprop-2-enoyl-CoA <-> (S)-3-Hydroxyisobutyryl-CoA in the mitochondria. Enoyl-coa hydratase, 3-Hydroxyisobutyryl-CoA forming (EC 4.2.1.17), no gene assigned.
- H2O + (S)-3-Hydroxyisobutyryl-CoA <-> CoA + H+ + 3-Hydroxy-2-methylpropanoate in the mitochondria. 3-hydroxyisobutyryl-CoA hydrolase, mitochondrial (EC 3.1.2.4), no gene assigned.
- NAD+ + 3-Hydroxy-2-methylpropanoate <-> H+ + NADH + 2-Methyl-3-oxopropanoate in the mitochondria. 3-hydroxyisobutyrate dehydrogenase, mitochondrial (EC 1.1.1.31), no gene assigned.
- CoA + NAD+ + 2-Methyl-3-oxopropanoate <-> H+ + NADH + (R)-Methylmalonyl-CoA in the mitochondria. Malonate-semialdehyde dehydrogenase (acetylating), mitochondrial (EC 1.2.1.18), no gene assigned.
- (R)-Methylmalonyl-CoA <-> Succinyl-CoA in the mitochondria. Methylmalonyl-CoA mutase (EC 5.4.99.2), no gene assigned.
- Succinyl-CoA + Acetoacetate <-> Acetoacetyl-CoA + Succinate in the mitochondria. 3-oxoacid CoA-transferase (EC 2.8.3.5), no gene assigned.
- CoA + S-(2-Methylpropanoyl)-dihydrolipoamide <-> Dihydrolipoamide + Isobutyryl-CoA in the mitochondria. Dihydrolipoyllysine-residue (2-methylpropanoyl)transferase, Isobutyryl-CoA forming (EC 2.3.1.168), no gene assigned.
- H+ + 2 Pyruvate <-> (S)-2-Acetolactate + CO2 in the mitochondria. Acetolactate synthase  mitochondrial (EC 2.2.1.6), no gene assigned.
- (S)-2-Acetolactate + H+ + NADPH <-> (R)-2,3-Dihydroxy-3-methylbutanoate + NADP+ in the mitochondria. Acetohydroxy acid isomeroreductase  mitochondrial (EC 1.1.1.86), no gene assigned.
- O2 + 2 Isobutyryl-CoA <-> 2 H2O + 2 2-Methylprop-2-enoyl-CoA in the cytosol. Acyl CoA dehydrogenase  isobutyryl CoA (EC 1.3.99.2), no gene assigned.
- (R)-2,3-Dihydroxy-3-methylbutanoate <-> 3-Methyl-2-oxobutanoate + H2O in the cytosol. Dihydroxy-acid dehydratase (2,3-dihydroxy-3-methylbutanoate) (EC 4.2.1.9), no gene assigned.
- 3-Methyl-2-oxobutanoate + H+ + Lipoamide <-> CO2 + S-(2-Methylpropanoyl)-dihydrolipoamide in the cytosol. 3-Methyl-2-oxobutanoate:lipoamide oxidoreductase(decarboxylating and acceptor-2-methylpropanoylating) (EC 1.2.4.4), no gene assigned.
- 3-Methyl-2-oxobutanoate + Acetyl-CoA + H2O <-> 3-Carboxy-3-hydroxy-4-methylpentanoate + CoA + H+ in the cytosol. 2-isopropylmalate synthase (EC 2.3.3.13), no gene assigned.
- 2-Isopropylmaleate + H2O <-> 3-Carboxy-3-hydroxy-4-methylpentanoate in the cytosol. 2-isopropylmalate hydratase (EC 4.2.1.33), no gene assigned.
- H2O + NAD+ + L-Valine <-> 3-Methyl-2-oxobutanoate + H+ + NADH + Ammonium in the cytosol. Valine dehydrogenase (EC 1.4.1.23, 1.4.1.9), no gene assigned.
- 2-Oxoglutarate + L-Valine <-> 3-Methyl-2-oxobutanoate + L-Glutamate in the cytosol. Valine transaminase (EC 2.6.1.6), no gene assigned.
- 3-Methyl-2-oxobutanoate + L-Alanine <-> Pyruvate + L-Valine in the cytosol. Valine-pyruvate aminotransferase (EC 2.6.1.66), no gene assigned.
- 2-Oxobutanoate + H+ + Pyruvate <-> (S)-2-Aceto-2-hydroxybutanoate + CO2 in the cytosol. 2-aceto-2-hydroxybutanoate synthase (EC 2.2.1.6), no gene assigned.
- 2-Oxobutanoate + Hydroxy ethyl Thiamin diphosphate <-> (S)-2-Aceto-2-hydroxybutanoate + Thiamine diphosphate in the cytosol. Isoleucine biosynthesi step i, no gene assigned.
- (S)-2-Aceto-2-hydroxybutanoate + H+ + NADPH <-> (R)-2,3-Dihydroxy-3-methylpentanoate + NADP+ in the cytosol. Ketol-acid reductoisomerase (2-Acetolactate) (EC 1.1.1.86), no gene assigned.
- (R)-2,3-Dihydroxy-3-methylpentanoate <-> (S)-3-Methyl-2-oxopentanoate + H2O in the cytosol. Dihydroxy-acid dehydratase (2,3-dihydroxy-3-methylpentanoate) (EC 4.2.1.9), no gene assigned.
- H2O + L-Isoleucine + O2 <-> (S)-3-Methyl-2-oxopentanoate + Hydrogen peroxide + Ammonium in the cytosol. L-Isoleucine oxidase (EC 1.4.3.2), no gene assigned.
- 2-Oxoglutarate + L-Isoleucine <-> (S)-3-Methyl-2-oxopentanoate + L-Glutamate in the cytosol. Isoleucine transaminase (EC 2.6.1.42), no gene assigned.
- 2-Oxoglutarate + L-Leucine <-> 4-Methyl-2-oxopentanoate + L-Glutamate in the cytosol. Leucine transaminase (EC 2.6.1.67), no gene assigned.
- 4-Methyl-2-oxopentanoate + L-Glutamate <-> 2-Oxoglutarate + L-Leucine in the cytosol. Leucine transaminase (irreversible) (EC 2.6.1.67), no gene assigned.
- H2O + L-Leucine + NAD+ <-> 4-Methyl-2-oxopentanoate + H+ + NADH + Ammonium in the cytosol. L leucine dehydrogenase (EC 1.4.1.9), no gene assigned.
- 3-Carboxy-4-methyl-2-oxopentanoate + H+ <-> 4-Methyl-2-oxopentanoate + CO2 in the cytosol. 2-Oxo-4-methyl-3-carboxypentanoate decarboxylation (EC 1.1.1.85), no gene assigned.
- 4-Methyl-2-oxopentanoate + O2 <-> CO2 + Beta-hydroxy-beta-methylbutyrate in the cytosol. RE1266 (EC 1.13.11), no gene assigned.
- NAD+ + (R)-2-hydroxy-4-methylpentanoate <-> 4-Methyl-2-oxopentanoate + H+ + NADH in the cytosol. RE2292 (EC 1.1.1, 1.1.1.345), no gene assigned.
- H+ + 2 Pyruvate <-> (S)-2-Acetolactate + CO2 in the cytosol. Acetolactate synthase (EC 2.2.1.6), no gene assigned.
- (R)-2,3-Dihydroxy-3-methylbutanoate + NADP+ <-> (S)-2-Acetolactate + H+ + NADPH in the cytosol. Ketol-acid reductoisomerase (2,3-dihydroxy-3-methylbutanoate) (EC 1.1.1.86), no gene assigned.
- 3-Carboxy-2-hydroxy-4-methylpentanoate + NAD+ <-> 3-Carboxy-4-methyl-2-oxopentanoate + H+ + NADH in the cytosol. 3-isopropylmalate dehydrogenase (EC 1.1.1.85), no gene assigned.
- 3-Carboxy-2-hydroxy-4-methylpentanoate <-> 2-Isopropylmaleate + H2O in the cytosol. 3-isopropylmalate dehydratase (EC 4.2.1.33), no gene assigned.
- H+ + (S)-Methylmalonyl-CoA <-> CO2 + Propanoyl-CoA in the peroxisome/glyoxysome. Methylmalonyl-CoA decarboxylase, peroxisomal (EC 4.1.1.9), no gene assigned.
- CoA + NAD+ + 2-Methyl-3-oxopropanoate <-> CO2 + NADH + Propanoyl-CoA in the cytosol. Methylmalonate semialdehyde dehydrogenase (EC 1.2.1.27), no gene assigned.
- L-Threonine <-> 2-Oxobutanoate + Ammonium in the cytosol. L-threonine deaminase (EC 4.3.1.19), no gene assigned.